phytate degradation I in Klebsiella variicola
Subsystem of Klebsiella_variicola_Metacyc (JunGeng/Microbiota-D3), a genome-scale metabolic model of Klebsiella variicola. It holds 3 reactions and 4 genes.

1. inositol-1-phosphate monophosphatase;myo-inositol 1-phosphate monophosphatase;inositol-1(or 4)-monophosphatase;myo-inositol-1-phosphate monophosphatase;inositol-phosphate phosphatase, EC 3.1.3.25
   1D-myo-inositol 1-monophosphate + H2O → myo-inositol + phosphate  (system)
   Genes: WP_008803788.1 or WP_023339416.1 or WP_040973864.1

2. myo-inositol-hexakisphosphate 3-phosphohydrolase;3-phytase, EC 3.1.3.8
   phytate + H2O → D-myo-inositol (1,2,4,5,6)-pentakisphosphate + phosphate  (system)
   Genes: WP_016160599.1

3. myo-inositol-monophosphate phosphohydrolase;inositol monophosphatase, EC 3.1.3.25
   1D-myo-inositol 2-monophosphate + H2O → myo-inositol + phosphate  (system)
   Genes: WP_008803788.1 or WP_023339416.1 or WP_040973864.1

Genes: WP_008803788.1, WP_023339416.1, WP_040973864.1, WP_016160599.1